Glycolysis/gluconeogenesis in Escherichia coli 99 0672
Subsystem of AGORA2 Escherichia coli 99 0672, a genome-scale metabolic model of Escherichia coli 99 0672, version 2.01. It holds 38 reactions and 63 genes.

1. 6-phospho-beta-glucosidase (6PHBG), EC 3.2.1.86
   H2O + Salicin 6-phosphate → 2-(Hydroxymethyl)phenol + D-Glucose 6-phosphate  (cytosol)
   Genes: WP_000078748.1 or WP_001301828.1 or WP_000110348.1 or BD83_RS08150

2. alpha-D-Glucose 6-phosphate ketol-isomerase (G6PI), EC 5.3.1.9
   D-Glucose 6-phosphate ⇌ beta-D-glucose 6-phosphate  (cytosol)
   Genes: BD83_RS02270 or WP_000789986.1

3. beta-D-Glucose 6-phosphate ketol-isomerase (G6PI3), EC 5.3.1.9
   beta-D-glucose 6-phosphate ⇌ D-Fructose 6-phosphate  (cytosol)
   Genes: WP_000789986.1 or BD83_RS02270

4. Phosphofructokinase (PFK), EC 2.7.1.11
   ATP + D-Fructose 6-phosphate → ADP + D-Fructose 1,6-bisphosphate + H+  (cytosol)
   Genes: 1005421.3.2211_23.peg or 1005421.3.4834_22.peg

5. Fructose-Bisphosphate Aldolase (FBA), EC 4.1.2.13
   D-Fructose 1,6-bisphosphate ⇌ Dihydroxyacetone phosphate + Glyceraldehyde 3-phosphate  (cytosol)
   Genes: 1005421.3.2701_4.peg or 1005421.3.3690_5.peg or 1005421.3.4271_5.peg

6. Triose-Phosphate Isomerase (TPI), EC 5.3.1.1
   Dihydroxyacetone phosphate ⇌ Glyceraldehyde 3-phosphate  (cytosol)
   Genes: 1005421.3.4831_45.peg

7. Glyceraldehyde-3-Phosphate Dehydrogenase (GAPD), EC 1.2.1.12, 1.2.1.59
   Glyceraldehyde 3-phosphate + NAD+ + phosphate ⇌ 3-Phospho-D-glyceroyl phosphate + H+ + NADH  (cytosol)

8. Acylphosphatase (ACYP), EC 3.6.1.7
   3-Phospho-D-glyceroyl phosphate + H2O → 3-Phospho-D-glycerate + H+ + phosphate  (cytosol)
   Genes: BD83_RS20070

9. Phosphoglycerate Kinase (PGK), EC 2.7.2.3
   3-Phospho-D-glycerate + ATP ⇌ 3-Phospho-D-glyceroyl phosphate + ADP  (cytosol)
   Genes: 1005421.3.3691_30.peg

10. Diphosphoglyceromutase (DPGM), EC 5.4.2.4
   3-Phospho-D-glyceroyl phosphate ⇌ 2,3-bisphosphonato-D-glycerate(5-) + H+  (cytosol)
   Genes: BD83_RS12690 or BD83_RS12605

11. Phosphoglycerate Mutase (PGM), EC 5.4.2.1, 5.4.2.11, 5.4.2.12
   D-Glycerate 2-phosphate ⇌ 3-Phospho-D-glycerate  (cytosol)
   Genes: 1005421.3.4425_34.peg or 1005421.3.5334_33.peg or 1005421.3.826_33.peg

12. Fructose-Bisphosphatase (FBP), EC 3.1.3.11
   D-Fructose 1,6-bisphosphate + H2O → D-Fructose 6-phosphate + phosphate  (cytosol)
   Genes: 1005421.3.3700_10.peg or 1005421.3.4825_10.peg or 1005421.3.5171_8.peg

13. Glucose-6-Phosphate Isomerase (PGI), EC 5.3.1.9
   D-Glucose 6-phosphate ⇌ D-Fructose 6-phosphate  (cytosol)
   Genes: 1005421.3.4938_27.peg

14. phosphoglucomutase (PGMT2), EC 5.4.2.2
   beta D-Glucose 1-phosphate ⇌ beta-D-glucose 6-phosphate  (cytosol)
   Genes: (WP_000775783.1 or BD83_RS16480) or (WP_000775783.1 or BD83_RS16480)

15. Phosphoglucomutase (PGMT), EC 5.4.2.2, 5.4.2.5, 5.4.2.8
   D-Glucose 1-phosphate ⇌ D-Glucose 6-phosphate  (cytosol)
   Genes: BD83_RS21725 or (BD83_RS16480 or WP_000775783.1)

16. Salicin 6 phosphate glucohydrolase (6PHBG2), EC 3.2.1.86
   H2O + Salicin 6-phosphate → 2-(Hydroxymethyl)phenol + beta-D-glucose 6-phosphate  (cytosol)
   Genes: BD83_RS09105 or (BD83_RS08150 or WP_000078748.1 or WP_001301828.1 or WP_000110348.1) or (WP_000078748.1 or WP_001301828.1 or WP_000110348.1 or BD83_RS08150)

17. Arbutin 6-phosphate glucohydrolase (AB6PGH), EC 3.2.1.86
   Arbutin 6-phosphate + H2O → D-Glucose 6-phosphate + Hydroquinone  (cytosol)
   Genes: BD83_RS08150 or WP_000078748.1 or WP_000110348.1 or WP_001301828.1

18. Arbutin 6-phosphate glucohydrolase (AB6PGH2), EC 3.2.1.86
   Arbutin 6-phosphate + H2O → beta-D-glucose 6-phosphate + Hydroquinone  (cytosol)
   Genes: BD83_RS09105 or (BD83_RS08150 or WP_000078748.1 or WP_000110348.1 or WP_001301828.1) or (WP_001301828.1 or WP_000110348.1 or WP_000078748.1 or BD83_RS08150)

19. alpha-D-Hexose 1-phosphate 1,6-phosphomutase (AHPPM)
   alpha-D-Hexose 1-phosphate ⇌ alpha-D-Hexose 6-phosphate  (cytosol)
   Genes: WP_000775783.1 or BD83_RS16480

20. alcohol dehydrogenase (ethanol) (ALCD2x), EC 1.1.1.1, 1.1.1.71
   Ethanol + NAD+ ⇌ Acetaldehyde + H+ + NADH  (cytosol)
   Genes: (BD83_RS04785 or BD83_RS15960 or BD83_RS01005 or BD83_RS17310 or BD83_RS23400) or (BD83_RS01005 or BD83_RS15960 or BD83_RS17310 or BD83_RS23400 or BD83_RS04785)

21. Aldehyde Dehydrogenase (Acetaldehyde, NAD) (ALDD2x), EC 1.2.1.3, 1.2.1.5
   Acetaldehyde + H2O + NAD+ → Acetate + 2 H+ + NADH  (cytosol)
   Genes: WP_000115947.1 or WP_000048659.1 or WP_001075665.1 or WP_001301920.1 or WP_000153502.1

22. Acetyl Coenzyme A Synthetase (ACS), EC 6.2.1.1
   Acetate + ATP + CoA → Acetyl-CoA + AMP + Diphosphate  (cytosol)
   Genes: BD83_RS01970 or WP_001512837.1

23. pyruvate dehydrogenase (dihydrolipoamide) reversible (PDHbr), EC 2.3.1.12
   S-Acetyldihydrolipoamide + CoA ⇌ Acetyl-CoA + dihydrolipoamide  (cytosol)
   Genes: BD83_RS24735

24. pyruvate dehydrogenase (dihydrolipoamide dehydrogenase) (PDHc), EC 1.8.1.4
   dihydrolipoamide + NAD+ → H+ + lipoamide + NADH  (cytosol)
   Genes: BD83_RS24730 or BD83_RS24730 or BD83_RS23535

25. aldehyde dehydrogenase D glyceraldehyde NAD (ALDD8x)
   D-Glyceraldehyde + H2O + NAD+ → D-glycerate + 2 H+ + NADH  (cytosol)
   Genes: WP_001301920.1 or WP_000153502.1 or WP_000115947.1 or WP_000048659.1 or WP_001075665.1

26. 6-phospho-beta-glucosidase (BGLA1), EC 3.2.1.86
   6-Phospho-beta-D-glucosyl-(1,4)-D-glucose + H2O → D-Glucose 6-phosphate + D-glucose  (cytosol)
   Genes: (WP_001301828.1 or WP_000110348.1 or WP_000078748.1 or BD83_RS08150) or (BD83_RS08150 or WP_000078748.1 or WP_001301828.1 or WP_000110348.1)

27. aldose 1-epimerase (glucose), reversible (GALM1r), EC 5.1.3.3
   beta D-glucose ⇌ D-glucose  (cytosol)
   Genes: (BD83_RS21380 or WP_001167549.1) or BD83_RS21365

28. Hexokinase (D-Glucose:ATP) (HEX1), EC 2.7.1.1, 2.7.1.2
   ATP + D-glucose → ADP + D-Glucose 6-phosphate + H+  (cytosol)
   Genes: WP_000170346.1 or BD83_RS10515

29. Enolase (ENO), EC 4.2.1.11
   D-Glycerate 2-phosphate ⇌ H2O + Phosphoenolpyruvate  (cytosol)
   Genes: 1005421.3.3514_3.peg

30. Pyruvate Kinase (PYK), EC 2.7.1.40
   ADP + H+ + Phosphoenolpyruvate → ATP + Pyruvate  (cytosol)
   Genes: 1005421.3.2162_36.peg or 1005421.3.2357_36.peg

31. L-Lactate Dehydrogenase (LDH_L), EC 1.1.1.27
   L-lactate + NAD+ ⇌ H+ + NADH + Pyruvate  (cytosol)
   Genes: BD83_RS04705 or BD83_RS04705

32. phosphoenolpyruvate synthase (PPS), EC 2.7.9.2
   ATP + H2O + Pyruvate → AMP + 2 H+ + Phosphoenolpyruvate + phosphate  (cytosol)
   Genes: WP_024178133.1 or BD83_RS14695

33. fructose-1-phosphate kinase (FRUK), EC 2.7.1.56
   ATP + D-Fructose 1-phosphate → ADP + D-Fructose 1,6-bisphosphate + H+  (cytosol)
   Genes: ((WP_000091263.1 or BD83_RS11525) and unknown gene) or (WP_000053415.1 or BD83_RS21375)

34. Glucose-1-phosphatase, irreversible (G1PPi)
   D-Glucose 1-phosphate + H2O → D-glucose + phosphate  (cytosol)
   Genes: BD83_RS19515

35. glucose-1-phosphate adenylyltransferase (GLGC), EC 2.7.7.27
   ATP + D-Glucose 1-phosphate + H+ → ADP alpha-D-glucoside(2-) + Diphosphate  (cytosol)
   Genes: unknown gene and (WP_000253975.1 or BD83_RS05740)

36. ATPD-glucose 6-phosphotransferase (HEXb), EC 2.7.1.1
   ATP + beta D-glucose → ADP + beta-D-glucose 6-phosphate + H+  (cytosol)
   Genes: BD83_RS10515 or WP_000170346.1

37. 3-Phospho-D-erythronate hydro-lyase (PEHL)
   3-Phospho-D-erythronate ⇌ H2O + Phosphoenol-4-deoxy-3-tetrulosonate  (cytosol)
   Genes: BD83_RS11105 or WP_001255621.1

38. Phosphofructokinase (PFK_2), EC 2.7.1.11
   ATP + D-Tagatose 6-phosphate → ADP + H+ + D-Tagatose 1,6-biphosphate  (cytosol)
   Genes: ((BD83_RS11525 or WP_000091263.1) and unknown gene) or BD83_RS02790 or (BD83_RS21375 or WP_000053415.1)